# Cysteine and methionine metabolism - Clostridioides difficile CD196
KEGG pathway cdc00270
Organism: Clostridioides difficile CD196 (Prokaryotes > Bacteria > Clostridia > Clostridioides)
Genes are placed on KEGG's reference pathway by orthology. The organism may not use every step.
Class: Metabolism > Amino acid metabolism

Cysteine and methionine are sulfur-containing amino acids. Cysteine is synthesized from serine through different pathways in different organism groups. In bacteria and plants, cysteine is converted from serine (via acetylserine) by transfer of hydrogen sulfide. In animals, methionine-derived homocysteine is used as sulfur source and its condensation product with serine (cystathionine) is converted to cysteine. Cysteine is metabolized to pyruvate in multiple routes. Methionine is an essential amino acid, which animals cannot synthesize. In bacteria and plants, methionine is synthesized from aspartate. S-Adenosylmethionine (SAM), synthesized from methionine and ATP, is a methyl group donor in many important transfer reactions including DNA methylation for regulation of gene expression. SAM may also be used to regenerate methionine in the methionine salvage pathway.

## Cysteine biosynthesis, serine => cysteine (module M00021, complete in this genome)
1) L-Serine <=> O-Acetyl-L-serine. L-Serine + Acetyl-CoA <=> O-Acetyl-L-serine + CoA (R00586, EC 2.3.1.30). Catalysed by serine O-acetyltransferase: cysA (CD196_1518).
2) O-Acetyl-L-serine + Hydrogen sulfide => L-Cysteine. O-Acetyl-L-serine + Hydrogen sulfide <=> L-Cysteine + Acetate (R00897, EC 2.5.1.47). Catalysed by cysteine synthase: cysK (CD196_1587), cysM (CD196_1517).

## Methionine biosynthesis, aspartate => homoserine => methionine (module M00017, partly present)
1) L-Aspartate => 4-Phospho-L-aspartate. ATP + L-Aspartate <=> ADP + 4-Phospho-L-aspartate (R00480, EC 2.7.2.4). Catalysed by aspartate kinase: dapG (CD196_1185), lysC (CD196_1918).
2) 4-Phospho-L-aspartate => L-Aspartate 4-semialdehyde. L-Aspartate 4-semialdehyde + Orthophosphate + NADP+ <=> 4-Phospho-L-aspartate + NADPH + H+ (R02291, EC 1.2.1.11). Catalysed by aspartate-semialdehyde dehydrogenase: asd (CD196_3038).
3) L-Aspartate 4-semialdehyde <=> L-Homoserine. L-Homoserine + NAD+ <=> L-Aspartate 4-semialdehyde + NADH + H+ (R01773, EC 1.1.1.3). Catalysed by homoserine dehydrogenase: hom2 (CD196_1502), hom1 (CD196_1025). Alternatively: L-Homoserine + NADP+ <=> L-Aspartate 4-semialdehyde + NADPH + H+ (R01775, EC 1.1.1.3). Catalysed by homoserine dehydrogenase: hom2, hom1.
4) L-Homoserine <=> O-Succinyl-L-homoserine. Succinyl-CoA + L-Homoserine <=> CoA + O-Succinyl-L-homoserine (R01777, EC 2.3.1.46). Catalysed by homoserine O-succinyltransferase/O-acetyltransferase: metA (CD196_1745).
5) O-Succinyl-L-homoserine => L-Cystathionine. Reaction R03260. No gene is listed for this step.
6) From the product of step 3: L-Homoserine => O-Phospho-L-homoserine. ATP + L-Homoserine <=> ADP + O-Phospho-L-homoserine (R01771, EC 2.7.1.39). Catalysed by homoserine kinase: thrB (CD196_1983).
7) O-Phospho-L-homoserine => L-Cystathionine. Reaction R13363. No gene is listed for this step.
8) L-Cystathionine => L-Homocysteine. L-Cystathionine + H2O <=> L-Homocysteine + Ammonia + Pyruvate (R01286, EC 4.4.1.13). Catalysed by cysteine-S-conjugate beta-lyase: CD196_2537, CD196_2575, CD196_2330, malY (CD196_2817), CD196_3217, CD196_1806.
9) L-Homocysteine => L-Methionine. 5-Methyltetrahydrofolate + L-Homocysteine <=> Tetrahydrofolate + L-Methionine (R00946, EC 2.1.1.13). Catalysed by 5-methyltetrahydrofolate--homocysteine methyltransferase: CD196_3388.

## Cysteine biosynthesis, methionine => cysteine (module M00609, partly present)
1) L-Methionine => S-Adenosyl-L-methionine. Orthophosphate + Diphosphate + S-Adenosyl-L-methionine <=> ATP + L-Methionine + H2O (R00177, EC 2.5.1.6). Catalysed by S-adenosylmethionine synthetase: metE (CD196_0142).
2) S-Adenosyl-L-methionine => S-Adenosyl-L-homocysteine. Reaction R10404. No gene is listed for this step.
3) S-Adenosyl-L-homocysteine => S-Ribosyl-L-homocysteine. S-Adenosyl-L-homocysteine + H2O <=> S-Ribosyl-L-homocysteine + Adenine (R00194, EC 3.2.2.9). Catalysed by adenosylhomocysteine nucleosidase: mtnN (CD196_2447).
4) S-Ribosyl-L-homocysteine => L-Homocysteine. S-Ribosyl-L-homocysteine <=> (S)-4,5-Dihydroxypentane-2,3-dione + L-Homocysteine (R01291, EC 4.4.1.21). Catalysed by S-ribosylhomocysteine lyase: luxS (CD196_3390).
5) L-Homocysteine => L-Cystathionine. Reaction R10305. No gene is listed for this step.
6) L-Cystathionine <=> L-Cysteine. Reaction R01001. No gene is listed for this step.

## Further reactions
* S-Adenosyl-L-methionine => S-Adenosylmethioninamine. S-Adenosyl-L-methionine + H+ <=> S-Adenosylmethioninamine + CO2 (R00178, EC 4.1.1.50). Catalysed by S-adenosylmethionine decarboxylase: speD (CD196_0839).
* S-Adenosylmethioninamine => 5'-Methylthioadenosine. S-Adenosylmethioninamine + Putrescine <=> 5'-Methylthioadenosine + Spermidine (R01920, EC 2.5.1.16). Catalysed by spermidine synthase: speE (CD196_0840).
* 5'-Methylthioadenosine => 5-Methylthio-D-ribose. 5'-Methylthioadenosine + H2O <=> Adenine + 5-Methylthio-D-ribose (R01401, EC 3.2.2.9). Catalysed by adenosylhomocysteine nucleosidase: mtnN.
* 5'-Methylthioadenosine => S-Methyl-5-thio-D-ribose 1-phosphate. 5'-Methylthioadenosine + Orthophosphate <=> Adenine + S-Methyl-5-thio-D-ribose 1-phosphate (R01402, EC 2.4.2.28). Catalysed by purine-nucleoside/S-methyl-5'-thioadenosine phosphorylase / adenosine deaminase: CD196_2480.
* 4-Methylthio-2-oxobutanoic acid => L-Methionine. 4-Methylthio-2-oxobutanoic acid + L-Glutamate <=> L-Methionine + 2-Oxoglutarate (R07396, EC 2.6.1.57). Catalysed by aromatic-amino-acid transaminase: CD196_2223.
* L-Methionine => Methanethiol. L-Methionine + H2O <=> Methanethiol + Ammonia + 2-Oxobutanoate (R00654, EC 4.4.1.11). Catalysed by methionine-gamma-lyase: mdeA (CD196_3369).
* Methanethiol => L-Methionine. O-Acetyl-L-homoserine + Methanethiol <=> L-Methionine + Acetate (R00651, EC 2.5.1.49). Catalysed by O-acetylhomoserine (thiol)-lyase: cysD (CD196_1744).
* 5'-Methylthioadenosine => 5'-S-Methyl-5'-thioinosine. 5'-Methylthioadenosine + H2O <=> 5'-S-Methyl-5'-thioinosine + Ammonia (R09660, EC 3.5.4.31). Catalysed by 5-methylthioadenosine/S-adenosylhomocysteine deaminase: CD196_2546, CD196_1946, CD196_1953.
* S-Inosyl-L-homocysteine => S-Adenosyl-L-homocysteine. S-Adenosyl-L-homocysteine + H2O <=> S-Inosyl-L-homocysteine + Ammonia (R00193, EC 3.5.4.28). Catalysed by 5-methylthioadenosine/S-adenosylhomocysteine deaminase: CD196_2546, CD196_1946, CD196_1953.
* L-Homoserine => O-Acetyl-L-homoserine. Acetyl-CoA + L-Homoserine <=> CoA + O-Acetyl-L-homoserine (R01776, EC 2.3.1.31). Catalysed by homoserine O-succinyltransferase/O-acetyltransferase: metA.
* O-Acetyl-L-homoserine => L-Homocysteine. O-Acetyl-L-homoserine + Hydrogen sulfide <=> L-Homocysteine + Acetate (R01287, EC 2.5.1.49). Catalysed by O-acetylhomoserine (thiol)-lyase: cysD.
* O-Acetyl-L-homoserine => L-Homocysteine. O-Acetyl-L-homoserine + Thiosulfate + Thioredoxin + H+ <=> L-Homocysteine + Sulfite + Thioredoxin disulfide + Acetate (R02026). Catalysed by O-acetylhomoserine (thiol)-lyase: cysD.
* L-Cysteine <=> Pyruvate. L-Cysteine + H2O <=> Hydrogen sulfide + Pyruvate + Ammonia (R00782, EC 4.4.1.13). Catalysed by cysteine-S-conjugate beta-lyase: CD196_2537, CD196_2575, CD196_2330, malY, CD196_3217, CD196_1806.
* 3-Sulfino-L-alanine <=> L-Alanine + Sulfur dioxide (R00863, EC 4.1.1.12). Catalysed by aspartate 4-decarboxylase: aspD (CD196_2360).
* 3-Sulfino-L-alanine => 3-Sulfinylpyruvate. 3-Sulfino-L-alanine + 2-Oxoglutarate <=> 3-Sulfinylpyruvate + L-Glutamate (R02619, EC 2.6.1.1). Catalysed by aspartate aminotransferase: aspC (CD196_0117), CD196_1202; aspartate aminotransferase: CD196_2672.
* Mercaptopyruvate => 3-Mercaptolactate. 3-Mercaptolactate + NAD+ <=> Mercaptopyruvate + NADH + H+ (R03104, EC 1.1.1.27). Catalysed by L-lactate dehydrogenase: ldh (CD196_2027).
* Mercaptopyruvate => Pyruvate. Mercaptopyruvate + Thioredoxin <=> Hydrogen sulfide + Pyruvate + Thioredoxin disulfide (R03105, EC 2.8.1.2). Catalysed by thiosulfate/3-mercaptopyruvate sulfurtransferase: sseA (CD196_1407).
* L-Cysteine <=> Mercaptopyruvate. L-Cysteine + 2-Oxoglutarate <=> Mercaptopyruvate + Glutamate (R00896, EC 2.6.1.1). Catalysed by aspartate aminotransferase: aspC, CD196_1202; aspartate aminotransferase: CD196_2672.
* L-Cysteate <=> 3-Sulfopyruvate. L-Cysteate + 2-Oxoglutarate <=> 3-Sulfopyruvate + L-Glutamate (R02433, EC 2.6.1.1). Catalysed by aspartate aminotransferase: aspC, CD196_1202; aspartate aminotransferase: CD196_2672.
* L-Cysteine <=> D-Cysteine (R00903, EC 5.1.1.10). Catalysed by amino-acid racemase: racX (CD196_1898), CD196_2111.
* L-Cystine => Thiocysteine. L-Cystine + H2O <=> Pyruvate + Ammonia + Thiocysteine (R02408, EC 4.4.1.13). Catalysed by cysteine-S-conjugate beta-lyase: CD196_2537, CD196_2575, CD196_2330, malY, CD196_3217, CD196_1806.
* L-Serine => Dehydroalanine. L-Serine <=> Dehydroalanine + H2O (R00590, EC 4.3.1.17). Catalysed by L-serine dehydratase: sdaB (CD196_3036).
* 3-Phosphonooxypyruvate <=> 3-Phospho-D-glycerate. 3-Phospho-D-glycerate + NAD+ <=> 3-Phosphonooxypyruvate + NADH + H+ (R01513, EC 1.1.1.95). Catalysed by D-3-phosphoglycerate dehydrogenase / 2-oxoglutarate reductase: serA (CD196_0868).
* O-Phospho-L-serine => L-Cysteine. O-Phospho-L-serine + Hydrogen sulfide <=> L-Cysteine + Orthophosphate (R07274, EC 2.5.1.47). Catalysed by cysteine synthase: cysK, cysM.

## Modules complete in this genome
* Cysteine biosynthesis, serine => cysteine (M00021)
